A KEGG organism pathway
Organism: Azoarcus olearius DQS-4 (Prokaryotes > Bacteria > Betaproteobacteria > Azoarcus)
The steps and any description are KEGG's general ones. This genome's genes are matched to them by orthology.

Reaction sequence 1 (genes listed for only part of it):
(1) D-Glyceraldehyde 3-phosphate + Pyruvate <=> 1-Deoxy-D-xylulose 5-phosphate. Pyruvate + D-Glyceraldehyde 3-phosphate <=> 1-Deoxy-D-xylulose 5-phosphate + CO2 (R05636, EC 2.2.1.7). Catalysed by 1-deoxy-D-xylulose-5-phosphate synthase: dqs_1313.
(2) 1-Deoxy-D-xylulose 5-phosphate => 2-C-Methyl-D-erythritol 4-phosphate. 2-C-Methyl-D-erythritol 4-phosphate + NADP+ <=> 1-Deoxy-D-xylulose 5-phosphate + NADPH + H+ (R05688, EC 1.1.1.267). Catalysed by 1-deoxy-D-xylulose-5-phosphate reductoisomerase: dqs_2058.
(3) 2-C-Methyl-D-erythritol 4-phosphate => 4-(Cytidine 5'-diphospho)-2-C-methyl-D-erythritol. 2-C-Methyl-D-erythritol 4-phosphate + CTP <=> 4-(Cytidine 5'-diphospho)-2-C-methyl-D-erythritol + Diphosphate (R05633, EC 2.7.7.60). Catalysed by 2-C-methyl-D-erythritol 4-phosphate cytidylyltransferase: dqs_1832.
(4) 4-(Cytidine 5'-diphospho)-2-C-methyl-D-erythritol => 2-Phospho-4-(cytidine 5'-diphospho)-2-C-methyl-D-erythritol. 4-(Cytidine 5'-diphospho)-2-C-methyl-D-erythritol + ATP <=> 2-Phospho-4-(cytidine 5'-diphospho)-2-C-methyl-D-erythritol + ADP (R05634, EC 2.7.1.148). Catalysed by 4-diphosphocytidyl-2-C-methyl-D-erythritol kinase: dqs_0831.
(5) 2-Phospho-4-(cytidine 5'-diphospho)-2-C-methyl-D-erythritol => 2-C-Methyl-D-erythritol 2,4-cyclodiphosphate. 2-Phospho-4-(cytidine 5'-diphospho)-2-C-methyl-D-erythritol <=> 2-C-Methyl-D-erythritol 2,4-cyclodiphosphate + CMP (R05637, EC 4.6.1.12). Catalysed by 2-C-methyl-D-erythritol 2,4-cyclodiphosphate synthase: dqs_1833.
(6) 2-C-Methyl-D-erythritol 2,4-cyclodiphosphate => 1-Hydroxy-2-methyl-2-butenyl 4-diphosphate. 2-C-Methyl-D-erythritol 2,4-cyclodiphosphate + 2 Reduced ferredoxin <=> 1-Hydroxy-2-methyl-2-butenyl 4-diphosphate + H2O + 2 Oxidized ferredoxin (R08689, EC 1.17.7.1). Catalysed by (E)-4-hydroxy-3-methylbut-2-enyl-diphosphate synthase: dqs_0999. Alternatively: 1-Hydroxy-2-methyl-2-butenyl 4-diphosphate + H2O + Oxidized flavodoxin <=> 2-C-Methyl-D-erythritol 2,4-cyclodiphosphate + Reduced flavodoxin (R10859, EC 1.17.7.3). Catalysed by (E)-4-hydroxy-3-methylbut-2-enyl-diphosphate synthase: dqs_0999.
(7) 1-Hydroxy-2-methyl-2-butenyl 4-diphosphate => Isopentenyl diphosphate. 1-Hydroxy-2-methyl-2-butenyl 4-diphosphate + 2 Reduced ferredoxin + 2 H+ <=> Isopentenyl diphosphate + 2 Oxidized ferredoxin + H2O (R05884, EC 1.17.7.4). Catalysed by 4-hydroxy-3-methylbut-2-en-1-yl diphosphate reductase: dqs_1317.
(8) Isopentenyl diphosphate <=> Dimethylallyl diphosphate. Reaction R01123. No gene is listed for this step.

Reaction sequence 2 (genes listed for only part of it):
(1) Dimethylallyl diphosphate + Isopentenyl diphosphate => Geranyl diphosphate. Dimethylallyl diphosphate + Isopentenyl diphosphate <=> Diphosphate + Geranyl diphosphate (R01658, EC 2.5.1.1). Catalysed by farnesyl diphosphate synthase: dqs_1314.
(2) Geranyl diphosphate + Isopentenyl diphosphate => trans,trans-Farnesyl diphosphate. Geranyl diphosphate + Isopentenyl diphosphate <=> Diphosphate + trans,trans-Farnesyl diphosphate (R02003, EC 2.5.1.10). Catalysed by farnesyl diphosphate synthase: dqs_1314.
(3) trans,trans-Farnesyl diphosphate + Isopentenyl diphosphate => Geranylgeranyl diphosphate. Reaction R02061. No gene is listed for this step.

Further reactions:
Acetyl-CoA <=> Acetoacetyl-CoA. 2 Acetyl-CoA <=> CoA + Acetoacetyl-CoA (R00238, EC 2.3.1.9). Catalysed by acetyl-CoA C-acetyltransferase: dqs_2305, dqs_2650, dqs_0404, dqs_0475.
trans-Anhydromevalonate 5-phosphate => Isopentenyl phosphate. trans-Anhydromevalonate 5-phosphate <=> Isopentenyl phosphate + CO2 (R12895, EC 4.1.1.126). Catalysed by flavin prenyltransferase: dqs_3966.
1-Hydroxy-2-methyl-2-butenyl 4-diphosphate => Dimethylallyl diphosphate. Dimethylallyl diphosphate + 2 Oxidized ferredoxin + H2O <=> 1-Hydroxy-2-methyl-2-butenyl 4-diphosphate + 2 Reduced ferredoxin + 2 H+ (R08210, EC 1.17.7.4). Catalysed by 4-hydroxy-3-methylbut-2-en-1-yl diphosphate reductase: dqs_1317.
trans,trans-Farnesyl diphosphate => di-trans,poly-cis-Undecaprenyl diphosphate. trans,trans-Farnesyl diphosphate + 8 Isopentenyl diphosphate <=> di-trans,poly-cis-Undecaprenyl diphosphate + 8 Diphosphate (R06447, EC 2.5.1.31). Catalysed by undecaprenyl diphosphate synthase: dqs_2060.
trans,trans-Farnesyl diphosphate => all-trans-Octaprenyl diphosphate. trans,trans-Farnesyl diphosphate + 5 Isopentenyl diphosphate <=> all-trans-Octaprenyl diphosphate + 5 Diphosphate (R09248, EC 2.5.1.90). Catalysed by octaprenyl-diphosphate synthase: dqs_1115.
S-Farnesyl protein => Protein C-terminal S-farnesyl-L-cysteine. S-Farnesyl protein + H2O <=> Protein C-terminal S-farnesyl-L-cysteine + Peptide (R09845, EC 3.4.24.84). Catalysed by STE24 endopeptidase: dqs_1640.

Name of this pathway: Terpenoid backbone biosynthesis - Azoarcus olearius DQS-4
KEGG pathway aoa00900
Class: Metabolism > Metabolism of terpenoids and polyketides
